One subsystem of AGORA2 Escherichia coli ARS4 2123, a genome-scale metabolic model of Escherichia coli ARS4 2123, version 2.01: 3 reactions and 3 genes.

reaction | equation | compartment | EC | gene rule | PMID
3-oxoadipyl-CoA thiolase | CoA + 3-Oxoadipyl-CoA => Acetyl-CoA + Succinyl-CoA | cytosol | 2.3.1.174 | - | -
1,2-dihydrodihydroxybenzoate dehydrogenase | cis-1,2-dihydroxycyclohexa-3,5-diene-1-carboxylate + NAD+ => Catechol + CO2 + H+ + NADH | cytosol | 1.3.1.25 | WP_000347657.1 | -
4-carboxymuconolactone decarboxylase | 2-Carboxy-2,5-dihydro-5-oxofuran-2-acetate + H+ => 5-Oxo-4,5-dihydrofuran-2-acetate + CO2 | cytosol | 4.1.1.44 | ECARS42123_RS00355 or WP_000843781.1 | -

Genes: WP_000347657.1, ECARS42123_RS00355, WP_000843781.1

Subsystem: Benzoate degradation